Pathway: Nitrogen cycle - Enterococcus montenegrensis
KEGG pathway ems01310
Organism: Enterococcus montenegrensis (Prokaryotes > Bacteria > Bacilli > Enterococcus)
Derived from the reference map by orthology, which does not show that the pathway is active here.
Only part of this genome's gene assignments is listed here.
Class: Pathway map

## Reactions
- Nitrite => Ammonia. Ammonia + 3 NAD+ + 2 H2O <=> Nitrite + 3 NADH + 3 H+ (R00787, EC 1.7.1.4). Catalysed by nitrite reductase [NAD(P)H] small subunit: P3T75_10430; nitrite reductase [NAD(P)H] large subunit: nirB (P3T75_10435).
